151 (SBRG/bigg_models): Transport, Outer Membrane
Organism: an organism or community that the file does not name
46 reactions and 26 genes.

1. 1,4-alpha-D-glucan transport via diffusion (extracellular to periplasm) irreversible (14GLUCANtexi), EC 2.4.1.161
   1,4-alpha-D-glucan [extracellular] -> 1,4-alpha-D-glucan [periplasm]
   Genes: ECW_m4400

2. Octadecanoate transport via facilitated irreversible diffusion (extracellular to periplasm) (OCDCAtexi)
   octadecanoate (n-C18:0) [extracellular] -> octadecanoate (n-C18:0) [periplasm]
   Genes: ECW_m2532

3. N-acetylneuraminate transport via diffusion (extracellular to periplasm) (ACNAMtex)
   N-Acetylneuraminate [extracellular] <-> N-Acetylneuraminate [periplasm]
   Genes: ECW_m4668 or ECW_m1039 or ECW_m2416

4. Adenosine transport via diffusion (extracellular to periplasm) (ADNtex)
   Adenosine [extracellular] <-> Adenosine [periplasm]
   Genes: ECW_m0480

5. Adenosylcobalimin transport via ton system (extermal) (ADOCBLtonex)
   Adenosylcobalamin [extracellular] + H+ [periplasm] -> H+ [cytosol] + Adenosylcobalamin [periplasm]
   Genes: ECW_m4324 and (ECW_m1344 and ECW_m3277 and ECW_m3278)

6. Aerobactin secretion (to extracellular) (ARBTNtex)
   H+ [periplasm] + aerobactin minus Fe3 [periplasm] -> H+ [cytosol] + aerobactin minus Fe3 [extracellular]

7. Aerobactin transport via ton system (extracellular) (ARBTNtonex)
   H+ [periplasm] + Aerobactin [extracellular] -> Aerobactin [periplasm] + H+ [cytosol]

8. Cobinamide transport via ton system (extermal) (CBItonex)
   Cobinamide [extracellular] + H+ [periplasm] -> H+ [cytosol] + Cobinamide [periplasm]
   Genes: ECW_m4324 and (ECW_m1344 and ECW_m3277 and ECW_m3278)

9. Cob(1)alamin transport via ton system (extermal) (CBL1tonex)
   Cob(I)alamin [extracellular] + H+ [periplasm] -> Cob(I)alamin [periplasm] + H+ [cytosol]
   Genes: ECW_m4324 and (ECW_m1344 and ECW_m3277 and ECW_m3278)

10. Chloramphenicol transport via TolC system (CMtpp)
   Chloramphenicol [periplasm] + H+ [periplasm] -> H+ [cytosol] + Chloramphenicol [extracellular]
   Genes: (ECW_m0535 and ECW_m3776 and ECW_m3301) or (ECW_m0535 and ECW_m2689 and ECW_m3301)

11. Coprogen transport via ton system (extracellular) (CPGNtonex)
   coprogen [extracellular] + H+ [periplasm] -> coprogen [periplasm] + H+ [cytosol]
   Genes: ECW_m1210 and (ECW_m1344 and ECW_m3277 and ECW_m3278)

12. Copper transport out via proton antiport (CUt3)
   Cu+ [cytosol] + H+ [extracellular] -> H+ [cytosol] + Cu+ [extracellular]
   Genes: ECW_m0624 and ECW_m0625 and ECW_m0626 and ECW_m0627

13. Deoxyadenosine transport via diffusion (extracellular to periplasm) (DADNtex)
   Deoxyadenosine [extracellular] <-> Deoxyadenosine [periplasm]
   Genes: ECW_m0480

14. Deoxycytidine transport via diffusion (extracellular to periplasm) (DCYTtex)
   Deoxycytidine [extracellular] <-> Deoxycytidine [periplasm]
   Genes: ECW_m0480

15. Fatty acid (dodecanoate) transport via facilitated irreversible diffusion (extracellular to periplasm) (DDCAtexi)
   Dodecanoate (n-C12:0) [extracellular] -> Dodecanoate (n-C12:0) [periplasm]
   Genes: ECW_m2532

16. Doxorubicin transport via TolC system (DOXRBCNtpp)
   doxorubicin [periplasm] + H+ [periplasm] -> doxorubicin [extracellular] + H+ [cytosol]
   Genes: (ECW_m0535 and ECW_m3776 and ECW_m3301) or (ECW_m0535 and ECW_m2689 and ECW_m3301)

17. Deoxyuridine transport via diffusion (extracellular to periplasm) (DURItex)
   Deoxyuridine [extracellular] <-> Deoxyuridine [periplasm]
   Genes: ECW_m0480

18. Ferric 2,3-dihydroxybenzoylserine transport via ton system (extracellular) (FE3DHBZStonex)
   H+ [periplasm] + ferric 2,3-dihydroxybenzoylserine [extracellular] -> H+ [cytosol] + ferric 2,3-dihydroxybenzoylserine [periplasm]
   Genes: (ECW_m0861 and (ECW_m1344 and ECW_m3277 and ECW_m3278)) or (ECW_m2356 and (ECW_m1344 and ECW_m3277 and ECW_m3278))

19. Fe(III)hydroxamine transport via ton system (extracellular) (FE3HOXtonex)
   Fe(III)hydroxamate [extracellular] + H+ [periplasm] -> H+ [cytosol] + Fe(III)hydroxamate [periplasm]
   Genes: ECW_m0147 and (ECW_m1344 and ECW_m3277 and ECW_m3278)

20. Ferrichrome transport via ton system (extracellular) (FECRMtonex)
   Ferrichrome [extracellular] + H+ [periplasm] -> Ferrichrome [periplasm] + H+ [cytosol]
   Genes: ECW_m0147 and (ECW_m1344 and ECW_m3277 and ECW_m3278)

21. Fe-enterobactin transport via ton system (extracellular) (FEENTERtonex)
   Fe-enterobactin [extracellular] + H+ [periplasm] -> Fe-enterobactin [periplasm] + H+ [cytosol]
   Genes: ECW_m0638 and (ECW_m1344 and ECW_m3277 and ECW_m3278)

22. Ferroxamine transport via ton system (extracellular) (FEOXAMtonex)
   H+ [periplasm] + ferroxamine [extracellular] -> ferroxamine [periplasm] + H+ [cytosol]
   Genes: ECW_m0147 and (ECW_m1344 and ECW_m3277 and ECW_m3278)

23. Fusidic acid transport via TolC system (FUSAtpp)
   H+ [periplasm] + fusidic acid [periplasm] -> fusidic acid [extracellular] + H+ [cytosol]
   Genes: (ECW_m0535 and ECW_m3776 and ECW_m3301) or (ECW_m0535 and ECW_m2689 and ECW_m3301)

24. GLCtexi
   D-Glucose [extracellular] -> D-Glucose [periplasm]
   Genes: ECW_m4400

25. Guanine transport via diffusion (extracellular to periplasm) (GUAtex)
   Guanine [extracellular] <-> Guanine [periplasm]
   Genes: ECW_m0480

26. Hexadecanoate transport via facilitated irreversible diffusion (extracellular to periplasm) (HDCAtexi)
   Hexadecanoate (n-C16:0) [extracellular] -> Hexadecanoate (n-C16:0) [periplasm]
   Genes: ECW_m2532

27. Hexadecenoate transport via facilitated irreversible diffusion (extracellular to periplasm) (HDCEAtexi)
   Hexadecenoate (n-C16:1) [extracellular] -> Hexadecenoate (n-C16:1) [periplasm]
   Genes: ECW_m2532

28. Inosine transport via diffusion (extracellular to periplasm) (INStex)
   Inosine [extracellular] <-> Inosine [periplasm]
   Genes: ECW_m0480

29. Maltohexaose transport via diffusion (extracellular to periplasm) irreversible (MALTHXtexi)
   Maltohexaose [extracellular] -> Maltohexaose [periplasm]
   Genes: ECW_m4400

30. MaltopentaoseMaltotriose transport via diffusion (extracellular to periplasm) irreversible (MALTPTtexi)
   Maltopentaose [extracellular] -> Maltopentaose [periplasm]
   Genes: ECW_m4400

31. Maltotriose transport via diffusion (extracellular to periplasm) irreversible (MALTTRtexi)
   Maltotriose [extracellular] -> Maltotriose [periplasm]
   Genes: ECW_m4400

32. MaltotetraoseMaltotriose transport via diffusion (extracellular to periplasm) irreversible (MALTTTRtexi)
   Maltotetraose [extracellular] -> Maltotetraose [periplasm]
   Genes: ECW_m4400

33. MaltoseMaltotriose transport via diffusion (extracellular to periplasm) irreversible (MALTtexi)
   Maltose [extracellular] -> Maltose [periplasm]
   Genes: ECW_m4400

34. Minocycline transport via TolC system (MINCYCtpp)
   H+ [periplasm] + minocycline [periplasm] -> minocycline [extracellular] + H+ [cytosol]
   Genes: (ECW_m0535 and ECW_m3776 and ECW_m3301) or (ECW_m0535 and ECW_m2689 and ECW_m3301)

35. Myo-inositol phosphate transport via diffusion (extracellular to periplasm) (MINOHPtexi)
   myo-Inositol hexakisphosphate [extracellular] -> myo-Inositol hexakisphosphate [periplasm]

36. Octadecenoate (n-C18:1) transport via facilitated irreversible diffusion (extracellular to periplasm) (OCDCEAtexi)
   octadecenoate (n-C18:1) [extracellular] -> octadecenoate (n-C18:1) [periplasm]
   Genes: ECW_m2532

37. Protoheme transport irreversible out via diffusion (periplasm to extracellular) (PHEMEtiex)
   Protoheme [periplasm] -> Protoheme [extracellular]

38. Tetradecanoate transport via facilitated irreversible diffusion (extracellular to periplasm) (TTDCAtexi)
   tetradecanoate (n-C14:0) [extracellular] -> tetradecanoate (n-C14:0) [periplasm]
   Genes: ECW_m2532

39. Tetradecenoate transport via facilitated irreversible diffusion (extracellular to periplasm) (TTDCEAtexi)
   tetradecenoate (n-C14:1) [extracellular] -> tetradecenoate (n-C14:1) [periplasm]
   Genes: ECW_m2532

40. Tetracycline transport via TolC system (TTRCYCtpp)
   H+ [periplasm] + tetracycline [periplasm] -> tetracycline [extracellular] + H+ [cytosol]
   Genes: (ECW_m0535 and ECW_m3776 and ECW_m3301) or (ECW_m0535 and ECW_m2689 and ECW_m3301)

41. Uridine transport via diffusion (extracellular to periplasm) (URItex)
   Uridine [extracellular] <-> Uridine [periplasm]
   Genes: ECW_m0480

42. 4-hydroxyphenylacetate transport via diffusion (extracellular to periplasm) (HPAtex)
   4-Hydroxyphenylacetate [extracellular] <-> 4-Hydroxyphenylacetate [periplasm]
   Genes: ECW_m1249 or ECW_m1790 or ECW_m0464

43. Novobiocin transport via diffusion (extracellular to periplasm) (NOVBCNtex)
   novobiocin [extracellular] <-> novobiocin [periplasm]
   Genes: none (spontaneous)

44. Novobiocin transport via TolC system (NOVBCNtpp)
   H+ [periplasm] + novobiocin [periplasm] -> novobiocin [extracellular] + H+ [cytosol]
   Genes: (ECW_m0535 and ECW_m3776 and ECW_m3301) or (ECW_m0535 and ECW_m2689 and ECW_m3301)

45. Rifampin transport via diffusion (extracellular to periplasm) (RFAMPtex)
   rifampin [extracellular] <-> rifampin [periplasm]
   Genes: none (spontaneous)

46. Rifampin transport via TolC system (RFAMPtpp)
   H+ [periplasm] + rifampin [periplasm] -> H+ [cytosol] + rifampin [extracellular]
   Genes: (ECW_m0535 and ECW_m3776 and ECW_m3301) or (ECW_m0535 and ECW_m2689 and ECW_m3301)